2016_01_18_meoh_models (marichards/methanococcus): Coenzyme A Biosynthesis
Organism: an organism or community that the file does not name
9 reactions and 7 genes.

- H+ + L-Aspartate -> CO2 + beta-Alanine in the cytosol. L-Aspartate 1-carboxy-lyase (EC 4.1.1.11, 4.1.1.15), no gene assigned.
- ATP + Pantoate + beta-Alanine -> PPi + AMP + PAN in the cytosol. (R)-Pantoate:beta-alanine ligase (AMP-forming) (EC 6.3.2.1), encoded by mmp0087.
- ATP + PAN <-> ADP + 4-phosphopantothenate in the cytosol. ATP:pantothenate 4'-phosphotransferase (EC 2.7.1.33), encoded by mmp0398.
- CTP + L-Cysteine + 4-phosphopantothenate -> CMP + PPi + (R)-4'-Phosphopantothenoyl-L-cysteine in the cytosol. phosphopantothenate-cysteine ligase (EC 6.3.2.5), encoded by mmp0204 or mmp1606.
- H+ + (R)-4'-Phosphopantothenoyl-L-cysteine -> CO2 + Phosphopantetheine in the cytosol. N-[(R)-4'-Phosphopantothenoyl]-L-cysteine carboxy-lyase (EC 4.1.1.36), encoded by (mmp0204 or mmp1606) and (mmp0204 or mmp1606).
- ATP + Phosphopantetheine <-> PPi + Dephospho-CoA in the cytosol. ATP:pantetheine-4'-phosphate adenylyltransferase (EC 2.7.7.3), encoded by mmp1093.
- ATP + Dephospho-CoA -> CoA + ADP in the cytosol. ATP:dephospho-CoA 3'-phosphotransferase (EC 2.7.1.24), encoded by mmp1071 or mmp1282.
- ATP + L-Cysteine + 4-phosphopantothenate -> PPi + (R)-4'-Phosphopantothenoyl-L-cysteine + AMP in the cytosol. (R)-4'-Phosphopantothenate:L-cysteine ligase (EC 6.3.2.5), encoded by mmp0204 or mmp1606.
- H2O + 3-Methyl-2-oxobutanoate + 5,10-Methylenetetrahydromethanopterin <-> H4MPT + 2-Dehydropantoate in the cytosol. 5,10-Methylenetetrahydromethanopterin 3-Methyl-2-oxobutanoate methyltransferase, no gene assigned.

Genes: mmp1071, mmp1282, mmp0204, mmp1606, mmp0398, mmp1093, mmp0087